AGORA2 Lactococcus garvieae DCC43: CoA synthesis
Organism: Lactococcus garvieae DCC43
9 reactions and 11 genes.
Reactions are grouped by the subsystem they have in other AGORA2 strains.

reaction | equation | compartment | EC | gene rule | PMID
2DHPL: 2 dehydropantoate formaldehyde lyase 3 methyl 2 oxobutanoate forming | 2-Dehydropantoate <=> 3-methyl-2-oxobutanoate + formaldehyde | cytoplasm | - | C426_RS07610 | -
ACPS1: acyl-carrier protein synthase | apoprotein + CoA => acyl carrier protein + H+ + adenosine 3,5-bismonophosphate(4-) | cytoplasm | 2.7.8.7 | C426_RS04790 or WP_003136802.1 or C426_RS11070 or WP_003136904.1 | -
PNTK: Pantothenate Kinase | ATP + (R)-Pantothenate => D-4-Phosphopantothenate + ADP + H+ | cytoplasm | 2.7.1.33 | 1231377.3.1515_7.peg | -
PPNCL3: Phosphopantothenate-Cysteine Ligase | D-4-Phosphopantothenate + ATP + L-cysteine => N-((R)-4-Phosphopantothenoyl)-L-cysteine + AMP + H+ + Diphosphate | cytoplasm | 6.3.2.-, 6.3.2.5 | C426_RS09485 | -
PPCDC: Phosphopantothenoylcysteine Decarboxylase | N-((R)-4-Phosphopantothenoyl)-L-cysteine + H+ => CO2 + Pantetheine 4-phosphate | cytoplasm | 4.1.1.36 | 1231377.3.1909.peg | -
PTPAT: Phosphopantetheine Adenylyltransferase (Ec 2.7.7.3) | ATP + H+ + Pantetheine 4-phosphate => Dephospho-CoA + Diphosphate | cytoplasm | - | 1231377.3.628_15.peg | -
DPCOAK: Dephospho Coenzyme A Kinase | ATP + Dephospho-CoA => ADP + CoA + H+ | cytoplasm | 2.7.1.24 | 1231377.3.798_12.peg | -
r0578: ATP:Pantothenate 4-Phosphotransferase | ATP + pantetheine <=> ADP + H+ + Pantetheine 4-phosphate | cytoplasm | 2.7.1.33 | 1231377.3.1515_7.peg | -
r0671: (R)-4-Phosphopantothenate:L-Cysteine Ligase Ec:6.3.2.5 | D-4-Phosphopantothenate + CTP + L-cysteine => N-((R)-4-Phosphopantothenoyl)-L-cysteine + CMP + H+ + Diphosphate | cytoplasm | 6.3.2.5 | 1231377.3.1908.peg | -

Genes: C426_RS07610, C426_RS04790, WP_003136802.1, C426_RS11070, WP_003136904.1, 1231377.3.798_12.peg, 1231377.3.1515_7.peg, 1231377.3.1909.peg, C426_RS09485, 1231377.3.628_15.peg, 1231377.3.1908.peg